Pathway: Sulfur metabolism - Xanthomonas oryzae pv. oryzicola CFBP7342
KEGG pathway xoz00920
Organism: Xanthomonas oryzae pv. oryzicola CFBP7342 (Prokaryotes > Bacteria > other Gammaproteobacteria > Xanthomonas)
Genes are placed on KEGG's reference pathway by orthology. The organism may not use every step.
Only part of this genome's gene assignments is listed here.
Class: Metabolism > Energy metabolism

[Assimilatory sulfate reduction, sulfate => H2S (module M00176, complete in this genome)]
(1) Sulfate <=> Adenylyl sulfate. ATP + Sulfate <=> Diphosphate + Adenylyl sulfate (R00529, EC 2.7.7.4). Catalysed by bifunctional enzyme CysN/CysC: BE73_17965; sulfate adenylyltransferase subunit 2: BE73_17970.
(2) Adenylyl sulfate => 3'-Phosphoadenylyl sulfate. ATP + Adenylyl sulfate <=> ADP + 3'-Phosphoadenylyl sulfate (R00509, EC 2.7.1.25). Catalysed by bifunctional enzyme CysN/CysC: BE73_17965.
(3) 3'-Phosphoadenylyl sulfate => Sulfite. Thioredoxin + 3'-Phosphoadenylyl sulfate <=> Thioredoxin disulfide + Sulfite + Adenosine 3',5'-bisphosphate (R02021, EC 1.8.4.8). Catalysed by phosphoadenosine phosphosulfate reductase: BE73_17985.
(4) Sulfite <=> Hydrogen sulfide. Hydrogen sulfide + 3 NADP+ + 3 H2O <=> Sulfite + 3 NADPH + 3 H+ (R00858, EC 1.8.1.2). Catalysed by sulfite reductase (NADPH) flavoprotein alpha-component: BE73_01750, BE73_17975; sulfite reductase (NADPH) hemoprotein beta-component: BE73_17980.

[Further reactions]
  3-(Methylthio)propanoyl-CoA => 3-(Methylthio)acryloyl-CoA. 3-(Methylthio)propanoyl-CoA + Acceptor <=> 3-(Methylthio)acryloyl-CoA + Reduced acceptor (R11130, EC 1.3.99.41). Catalysed by 3-(methylsulfanyl)propanoyl-CoA dehydrogenase: BE73_08845.
  O-Acetyl-L-serine + Hydrogen sulfide => L-Cysteine. O-Acetyl-L-serine + Hydrogen sulfide <=> L-Cysteine + Acetate (R00897, EC 2.5.1.47). Catalysed by cysteine synthase: BE73_18025.
  3'-Phosphoadenylyl sulfate => Adenylyl sulfate. 3'-Phosphoadenylyl sulfate + H2O <=> Adenylyl sulfate + Orthophosphate (R00508, EC 3.1.3.7). Catalysed by 3'(2'), 5'-bisphosphate nucleotidase: BE73_06560.
  O-Succinyl-L-homoserine + Hydrogen sulfide => Succinate + L-Homocysteine. O-Succinyl-L-homoserine + Hydrogen sulfide <=> L-Homocysteine + Succinate (R01288, EC 2.5.1.48). Catalysed by cystathionine gamma-synthase: BE73_06700.
  Thiosulfate => Sulfite. Thiosulfate + Cyanide ion <=> Sulfite + Thiocyanate (R01931, EC 2.8.1.1). Catalysed by thiosulfate/3-mercaptopyruvate sulfurtransferase: BE73_08510.
  L-Homoserine => O-Succinyl-L-homoserine. Succinyl-CoA + L-Homoserine <=> CoA + O-Succinyl-L-homoserine (R01777, EC 2.3.1.46). Catalysed by homoserine O-acetyltransferase/O-succinyltransferase: BE73_06695, BE73_13205.
  Alkanesulfonate => Sulfite. Alkanesulfonate + Reduced FMN + Oxygen <=> Aldehyde + FMN + Sulfite + H2O (R07210, EC 1.14.14.5). Catalysed by FMN reductase: BE73_01670.
  Methanesulfonic acid => Sulfite. Methanesulfonic acid + Reduced FMN + Oxygen <=> FMN + Sulfite + H2O + Formaldehyde (R10206, EC 1.14.14.34, 1.14.14.5). Catalysed by FMN reductase: BE73_01670.

[Other genes on the map]
  BE73_18975: sulfate ABC transporter ATP-binding protein [K02045; EC 7.3.2.3]
  BE73_18985: sulfate/thiosulfate transporter subunit [K02046]
  cysW (BE73_18980): sulfate/thiosulfate transport system permease protein [K02047]
  BE73_18990: sulfate transporter subunit [K23163]

[Modules complete in this genome]
  Assimilatory sulfate reduction, sulfate => H2S (M00176)
